One subsystem of 290338.8 (emmamglass/ProbioticsAndWomensHealth), a genome-scale metabolic model of Citrobacter koseri ATCC BAA-895: 9 reactions and 12 genes.
The model file names no subsystems; reactions are grouped by the subsystem or pathway that their identifiers have in BiGG, VMH, KEGG or MetaCyc, so a group may be only a fragment of its pathway.
Identifiers like cko:CKO_00531 are KEGG genes, often of other species, which seem to stand in for this genome's matching genes.

1. Hydorogen-peroxide:hydrogen-peroxide oxidoreductase, EC 1.11.1.21, 1.11.1.6
   2 3-Hydroxyanthranilate + 4 O2 -> 2 O2- + Cinnavalininate + 2 H2O2 + 2 H+  (cytosol)
   Genes: cko:CKO_00531 or cko:CKO_03050

2. Indolepyruvate Decarboxylase, EC 4.1.1.43, 4.1.1.74
   Indolepyruvate + H+ <-> Indoleacetaldehyde + CO2  (cytosol)
   Genes: cko:CKO_00409

3. 2-Aminomuconate Aminohydrolase, EC 3.5.99.5
   o-Aminomuconate + H2O -> 4-Oxalocrotonate + NH3  (cytosol)
   Genes: xba:C7S18_00565 or sufl:FIL70_14010 or ctm:Cabther_A0369

4. Indole Acetamide Hydrolase, EC 3.5.1.4
   Indole-3-acetamide + H2O -> Indoleacetate + NH3  (cytosol)
   Genes: ecp:ECP_1969 or lagg:B0E33_10030

5. L-Tryptophan Indole-Lyase (Deaminating; Pyruvate-Forming), EC 4.1.99.1
   L-Tryptophan + H2O <-> indol + NH3 + Pyruvate  (cytosol)
   Genes: cko:CKO_02849

6. 2-Oxoadipate Dehydrogenase Complex, EC 1.2.4.2, 1.8.1.4, 2.3.1.61
   NAD + CoA + 2-Oxoadipate <-> NADH + CO2 + Glutaryl-CoA  (cytosol)
   Genes: cko:CKO_03854 or cko:CKO_02434

7. Aromatic-L-amino-acid decarboxylase, EC 4.1.1.105, 4.1.1.28
   L-Tryptophan + H+ -> Tryptamine + CO2  (cytosol)
   Genes: mag:amb2852

8. 5-Hydroxykynurenamine decarboxy-lyase, EC 4.1.1.28
   5-Hydroxykynurenine + H+ -> 5-Hydroxykynurenamine + CO2  (cytosol)
   Genes: mag:amb2852

9. 5-Hydroxy-L-tryptophan decarboxy-lyase, EC 4.1.1.28
   5-Hydroxy-L-tryptophan + H+ -> Serotonin + CO2  (cytosol)
   Genes: mag:amb2852

Genes: cko:CKO_00531, cko:CKO_03050, cko:CKO_00409, xba:C7S18_00565, sufl:FIL70_14010, ctm:Cabther_A0369, ecp:ECP_1969, lagg:B0E33_10030, cko:CKO_02849, cko:CKO_03854, cko:CKO_02434, mag:amb2852

Subsystem: Tryptophan metabolism